One subsystem of 2702.94 (emmamglass/bacterialvaginosis_interactions), a genome-scale metabolic model of Gardnerella vaginalis: 4 reactions and 4 genes.
The model file names no subsystems; reactions are grouped by the subsystem or pathway that their identifiers have in BiGG, VMH, KEGG or MetaCyc, so a group may be only a fragment of its pathway.
Gene identifiers with a prefix, such as pdo:PSDT_0919, appear to be sequence matches in KEGG and can belong to other species.

reaction | equation | compartment | EC | gene rule | PMID
ATP:propanoate phosphotransferase | Propionate + ATP <-> Propionyl phosphate + ADP | cytosol | 2.7.2.1, 2.7.2.15 | pdo:PSDT_0919 | -
PTAALT-RXN | Phosphate + Propionyl-CoA <-> CoA + Propionyl phosphate | cytosol | 2.3.1.-, 2.3.1.222, 2.3.1.8 | sij:SCIP_0555 | -
2-Hydroxybutyrate:NAD+ oxidoreductase | 2-Hydroxybutyrate + NAD <-> NADH + H+ + 2-Oxobutyrate | cytosol | 1.1.1.27 | bpsp:AH67_06555 | -
2-Oxobutanoate formate lyase | CoA + 2-Oxobutyrate <-> Formate + Propionyl-CoA | cytosol | 2.3.1.-, 2.3.1.54 | sij:SCIP_0732 | -

Genes: pdo:PSDT_0919, sij:SCIP_0555, bpsp:AH67_06555, sij:SCIP_0732

Subsystem: Propanoate metabolism